NAD metabolism in Escherichia coli KTE226
Subsystem of AGORA2 Escherichia coli KTE226, a genome-scale metabolic model of Escherichia coli KTE226, version 2.01. It holds 20 reactions and 31 genes.

1. L-aspartate oxidase (ASPO1), EC 1.4.3.16
   L-aspartate + Water + O2 => Hydrogen peroxide + Ammonium + Oxaloacetate  (cytosol)
   Genes: A17Q_RS07085 or WP_001094473.1

2. L-aspartate oxidase (ASPO5), EC 1.4.3.16
   L-aspartate + Fumarate => proton + Iminoaspartate + Succinate  (cytosol)

3. quinolinate synthase (QULNS), EC 4.1.99.-
   Dihydroxyacetone phosphate + Iminoaspartate => 2 Water + hydrogenphosphate + quinolinate(2-)  (cytosol)
   Genes: 1181772.3.756.peg

4. Nicotinate-Nucleotide Diphosphorylase (Carboxylating) (NNDPR), EC 2.4.2.19
   2 proton + 5-Phospho-alpha-D-ribose 1-diphosphate + quinolinate(2-) => Carbon dioxide + Nicotinate D-ribonucleotide + Diphosphate  (cytosol)
   Genes: 1181772.3.163.peg

5. Nicotinate-Nucleotide Adenylyltransferase (NNATr), EC 2.7.7.1, 2.7.7.18
   ATP + proton + Nicotinate D-ribonucleotide => Deamino-NAD+ + Diphosphate  (cytosol)
   Genes: 1181772.3.665_4.peg

6. NAD synthase (nh3) (NADS1), EC 6.3.1.5, 6.3.5.1
   ATP + Deamino-NAD+ + Ammonium => AMP + proton + Nicotinamide adenine dinucleotide + Diphosphate  (cytosol)
   Genes: 1181772.3.1886.peg

7. NAD Synthase (Glutamine-Hydrolysing) (NADS2), EC 6.3.5.1
   ATP + Deamino-NAD+ + L-glutamine + Water => AMP + L-glutamate + proton + Nicotinamide adenine dinucleotide + Diphosphate  (cytosol)
   Genes: WP_000970080.1

8. Nicotinate-nucleotide dimethylbenzimidazole phosphoribosyltransferase (NNDMBRT), EC 2.4.2.21
   5,6-Dimethylbenzimidazole + Nicotinate D-ribonucleotide => N1-(5-Phospho-alpha-D-ribosyl)-5,6-dimethylbenzimidazole + proton + Nicotinate  (cytosol)
   Genes: A17Q_RS10055 or WP_001166163.1

9. NAPRTase (NAPRT), EC 2.4.2.11
   proton + Nicotinate + 5-Phospho-alpha-D-ribose 1-diphosphate => Nicotinate D-ribonucleotide + Diphosphate  (cytosol)
   Genes: A17Q_RS15925 or WP_001304764.1

10. Nicotinate D-Ribonucleotide Phosphohydrolase (NT5C), EC 3.1.3.-, 3.1.3.5
   Water + Nicotinate D-ribonucleotide => Nicotinate D-ribonucleoside + hydrogenphosphate  (cytosol)
   Genes: A17Q_RS21240 or A17Q_RS21245 or A17Q_RS17845 or A17Q_RS21230

11. nucleotide phosphatase (NP1_r), EC 2.4.2.1
   proton + Nicotinate + alpha-D-Ribose 1-phosphate <=> Nicotinate D-ribonucleoside + hydrogenphosphate  (cytosol)
   Genes: A17Q_RS23115 or (WP_000283878.1 or WP_000224879.1)

12. L-aspartate oxidase (ASPO6), EC 1.4.3.16
   L-aspartate + O2 => Hydrogen peroxide + proton + Iminoaspartate  (cytosol)
   Genes: 1181772.3.2830.peg

13. NAD Kinase (NADK), EC 2.7.1.23
   ATP + Nicotinamide adenine dinucleotide => ADP + proton + Nicotinamide adenine dinucleotide phosphate  (cytosol)
   Genes: A17Q_RS06915

14. NAD kinase (dTTP) (NADK2), EC 2.7.1.23
   dTTP + Nicotinamide adenine dinucleotide => dTDP + proton + Nicotinamide adenine dinucleotide phosphate  (cytosol)
   Genes: A17Q_RS06915

15. NADP phosphatase (NADPPPS), EC 3.1.3.-, 3.1.3.1, 3.1.3.2
   Water + Nicotinamide adenine dinucleotide phosphate => Nicotinamide adenine dinucleotide + hydrogenphosphate  (cytosol)
   Genes: WP_001298457.1

16. nicotinamide-nucleotide adenylyltransferase (NMNAT), EC 2.7.7.1, 2.7.7.18
   ATP + proton + NMN => Nicotinamide adenine dinucleotide + Diphosphate  (cytosol)
   Genes: (A17Q_RS23085 or A17Q_RS20625) or A17Q_RS17255

17. NMN phosphatase (NMNPH), EC 3.1.3.2
   ADP + proton + NMN => ATP + N-Ribosylnicotinamide  (cytosol)
   Genes: (A17Q_RS20625 or A17Q_RS23085) or A17Q_RS22920

18. Purine-Nucleoside Phosphorylase (PNP), EC 2.4.2.-, 2.4.2.1
   hydrogenphosphate + N-Ribosylnicotinamide <=> proton + Nicotinamide + alpha-D-Ribose 1-phosphate  (cytosol)
   Genes: A17Q_RS23115 or (WP_000283878.1 or WP_000224879.1)

19. nicotinamidase (NNAM), EC 3.5.1.19
   Water + Nicotinamide => Nicotinate + Ammonium  (cytosol)
   Genes: A17Q_RS11380

20. NAD(P) transhydrogenase (B-specific) (THD1), EC 1.6.1.1
   Nicotinamide adenine dinucleotide + Nicotinamide adenine dinucleotide phosphate - reduced <=> Nicotinamide adenine dinucleotide - reduced + Nicotinamide adenine dinucleotide phosphate  (cytosol)
   Genes: (WP_001120806.1 or A17Q_RS21115) or A17Q_RS12215 or (A17Q_RS12220 or WP_000014036.1)